# Amino sugar and nucleotide sugar metabolism - Thermococcus sp. P6
KEGG pathway thy00520
Organism: Thermococcus sp. P6 (Prokaryotes > Archaea > Methanobacteriota > Thermococcus)
Derived from the reference map by orthology, which does not show that the pathway is active here.
Class: Metabolism > Glycan biosynthesis and metabolism

[UDP-GlcNAc biosynthesis, prokaryotes, Fru-6P => UDP-GlcNAc (module M00909, complete in this genome)]
Step 1: D-Fructose 6-phosphate => D-Glucosamine 6-phosphate. L-Glutamine + D-Fructose 6-phosphate <=> L-Glutamate + D-Glucosamine 6-phosphate (R00768, EC 2.6.1.16). Catalysed by glutamine---fructose-6-phosphate transaminase (isomerizing): A3L12_07960.
Step 2: D-Glucosamine 6-phosphate <=> alpha-D-Glucosamine 1-phosphate. alpha-D-Glucosamine 1-phosphate <=> D-Glucosamine 6-phosphate (R02060, EC 5.4.2.10). Catalysed by phosphoglucosamine mutase: glmM (A3L12_03900).
Step 3: alpha-D-Glucosamine 1-phosphate => N-Acetyl-alpha-D-glucosamine 1-phosphate. Acetyl-CoA + alpha-D-Glucosamine 1-phosphate <=> CoA + N-Acetyl-alpha-D-glucosamine 1-phosphate (R05332, EC 2.3.1.157). Catalysed by UDP-N-acetylglucosamine diphosphorylase / glucose-1-phosphate thymidylyltransferase / UDP-N-acetylgalactosamine diphosphorylase / glucosamine-1-phosphate N-acetyltransferase / galactosamine-1-phosphate N-acetyltransferase: A3L12_06225.
Step 4: N-Acetyl-alpha-D-glucosamine 1-phosphate => UDP-N-acetyl-alpha-D-glucosamine. UTP + N-Acetyl-alpha-D-glucosamine 1-phosphate <=> Diphosphate + UDP-N-acetyl-alpha-D-glucosamine (R00416, EC 2.7.7.23). Catalysed by UDP-N-acetylglucosamine diphosphorylase / glucose-1-phosphate thymidylyltransferase / UDP-N-acetylgalactosamine diphosphorylase / glucosamine-1-phosphate N-acetyltransferase / galactosamine-1-phosphate N-acetyltransferase: A3L12_06225.

[GDP-Man biosynthesis, Fru-6P => GDP-Man (module M01000, complete in this genome)]
Step 1: D-Fructose 6-phosphate <=> D-Mannose 6-phosphate. D-Mannose 6-phosphate <=> D-Fructose 6-phosphate (R00772, EC 5.3.1.8). Catalysed by mannose-1-phosphate guanylyltransferase / mannose-6-phosphate isomerase: cpsB (A3L12_01810).
Step 2: D-Mannose 6-phosphate <=> D-Mannose 1-phosphate (R01818, EC 5.4.2.8). Catalysed by phosphomannomutase / phosphoglucomutase: A3L12_01800.
Step 3: D-Mannose 1-phosphate <=> GDP-mannose. GTP + D-Mannose 1-phosphate <=> Diphosphate + GDP-mannose (R00885, EC 2.7.7.13). Catalysed by mannose-1-phosphate guanylyltransferase / mannose-6-phosphate isomerase: cpsB.

[UDP-GalNAc biosynthesis, Fru-6P => UDP-GalNAc (module M01002, partly present)]
Step 1: D-Fructose 6-phosphate => D-Glucosamine 6-phosphate. Reaction R00768 (A3L12_07960), as in step 1 of module M00909.
Step 2: D-Glucosamine 6-phosphate <=> D-Galactosamine 6-phosphate. Reaction R12220. No gene is listed for this step.
Step 3: D-Galactosamine 6-phosphate <=> alpha-D-Galactosamine 1-phosphate. Reaction R12221. No gene is listed for this step.
Step 4: alpha-D-Galactosamine 1-phosphate => N-Acetyl-alpha-D-galactosamine 1-phosphate. Acetyl-CoA + alpha-D-Galactosamine 1-phosphate <=> CoA + N-Acetyl-alpha-D-galactosamine 1-phosphate (R12242, EC 2.3.1.276). Catalysed by UDP-N-acetylglucosamine diphosphorylase / glucose-1-phosphate thymidylyltransferase / UDP-N-acetylgalactosamine diphosphorylase / glucosamine-1-phosphate N-acetyltransferase / galactosamine-1-phosphate N-acetyltransferase: A3L12_06225.
Step 5: N-Acetyl-alpha-D-galactosamine 1-phosphate <=> UDP-N-acetyl-D-galactosamine. UTP + N-Acetyl-alpha-D-galactosamine 1-phosphate <=> Diphosphate + UDP-N-acetyl-D-galactosamine (R10183, EC 2.7.7.83). Catalysed by UDP-N-acetylglucosamine diphosphorylase / glucose-1-phosphate thymidylyltransferase / UDP-N-acetylgalactosamine diphosphorylase / glucosamine-1-phosphate N-acetyltransferase / galactosamine-1-phosphate N-acetyltransferase: A3L12_06225.

[Further reactions]
* alpha-D-Glucose 6-phosphate <=> D-Glucose 1-phosphate. D-Glucose 1-phosphate <=> alpha-D-Glucose 6-phosphate (R00959, EC 5.4.2.2). Catalysed by phosphomannomutase / phosphoglucomutase: A3L12_01800.
* UDP-glucose <=> UDP-alpha-D-galactose (R00291, EC 5.1.3.2). Catalysed by UDP-glucose 4-epimerase: A3L12_02980.
* UDP-N-acetyl-alpha-D-glucosamine <=> UDP-N-acetyl-D-mannosamine (R00420, EC 5.1.3.14). Catalysed by UDP-N-acetylglucosamine 2-epimerase (non-hydrolysing): A3L12_05640.
* alpha-D-Glucose 6-phosphate <=> beta-D-Fructose 6-phosphate (R02740, EC 5.3.1.9). Catalysed by glucose-6-phosphate isomerase, archaeal: A3L12_01830.
* alpha-D-Glucose 6-phosphate <=> D-Fructose 6-phosphate (R13199, EC 5.3.1.9). Catalysed by glucose-6-phosphate isomerase, archaeal: A3L12_01830.
* D-Glucose 1-phosphate => dTDP-glucose. dTTP + D-Glucose 1-phosphate <=> Diphosphate + dTDP-glucose (R02328, EC 2.7.7.24). Catalysed by glucose-1-phosphate thymidylyltransferase: A3L12_02970; UDP-N-acetylglucosamine diphosphorylase / glucose-1-phosphate thymidylyltransferase / UDP-N-acetylgalactosamine diphosphorylase / glucosamine-1-phosphate N-acetyltransferase / galactosamine-1-phosphate N-acetyltransferase: A3L12_06225.
* D-Fructose => D-Fructose 6-phosphate. ATP + D-Fructose <=> ADP + D-Fructose 6-phosphate (R00760, EC 2.7.1.4). Catalysed by fructokinase: A3L12_01525.

[Modules complete in this genome]
* UDP-GlcNAc biosynthesis, prokaryotes, Fru-6P => UDP-GlcNAc (M00909)
* GDP-Man biosynthesis, Fru-6P => GDP-Man (M01000)
